Reactions with no subsystem in Enterococcus faecalis B4672
Subsystem of AGORA2 Enterococcus faecalis B4672, a genome-scale metabolic model of Enterococcus faecalis B4672, version 2.01. It holds 11 reactions and 10 genes.

reaction | equation | compartment | EC | gene rule | PMID
ATP synthase (four protons for one ATP) | ADP [cytosol] + 4 H+ [extracellular space] + phosphate [cytosol] => ATP [cytosol] + H2O [cytosol] + 3 H+ [cytosol] | several | 3.6.3.14 | unknown gene and SQO_RS16575 and SQO_RS16580 and unknown gene and SQO_RS16595 and unknown gene and SQO_RS16585 and unknown gene and SQO_RS16590 | -
cytochrome oxidase bd (ubiquinol-8: 2 protons) | 2 H+ [cytosol] + 0.5 O2 [cytosol] + Ubiquinol-8 [cytosol] => H2O [cytosol] + 2 H+ [extracellular space] + Ubiquinone-8 [cytosol] | several | 1.10.3.14 | 1157409.3.1977.peg or 1157409.3.1978_17.peg | -
frdo | Reduced ferredoxin + NADP+ => Oxidized ferredoxin + H+ + NADPH | cytosol | 1.18.1.2 | - | -
hydrogenase (ubiquinone-8: 2 protons) | Hydrogen [cytosol] + 2 H+ [cytosol] + Ubiquinone-8 [cytosol] => 2 H+ [extracellular space] + Ubiquinol-8 [cytosol] | several | 1.12.99.6 | SQO_RS14375 and unknown genes | -
NADH dehydrogenase (ubiquinone-8 ) | H+ + NADH + Ubiquinone-8 => NAD+ + Ubiquinol-8 | cytosol | 1.6.5.3 | SQO_RS06370 or SQO_RS14345 | -
cytochrome oxidase bd (menaquinol-8: 2 protons) | 2 H+ [cytosol] + Menaquinol 8 [cytosol] + 0.5 O2 [cytosol] => H2O [cytosol] + 2 H+ [extracellular space] + Menaquinone 8 [cytosol] | several | 1.10.3.12 | 1157409.3.1977.peg or 1157409.3.1978_17.peg | -
NADH dehydrogenase (menaquinone-8 & 0 protons) | H+ + Menaquinone 8 + NADH => Menaquinol 8 + NAD+ | cytosol | 1.6.5.3 | SQO_RS14345 or SQO_RS06370 | -
Trimethylamine N-oxide reductase (menaquinol 8) | H+ + Menaquinol 8 + Trimethylamine N-oxide => H2O + Menaquinone 8 + trimethylamine | cytosol | 1.6.6.9 | - | -
bio1 | 0.0079397 10-Formyltetrahydrofolate + 0.0079397 2-Demethylmenaquinone 8 + 0.0079397 5-Methyltetrahydrofolate + 0.0079397 acyl carrier protein + 0.0018061 Peptidoglycan polymer (n subunits) + 0.0079397 Adenosylcobalamin + 0.0018061 Anteisoheptadecanoyllipoteichoic acid (n=24), linked, unsubstituted + 0.0018061 Anteisoheptadecanoyllipoteichoic acid (n=24), linked, N-acetyl-D-glucosamine + 0.0018061 Anteisoheptadecanoyllipoteichoic acid (n=24), linked, D-alanine substituted + 0.0018061 Anteisoheptadecanoyllipoteichoic acid (n=24), linked, glucose substituted + 0.26756 L-alanine + 0.0079397 S-Adenosyl-L-methionine + 0.1934 L-arginine + 0.14833 L-asparagine + 0.14833 L-aspartate + 41.2914 ATP + 0.0079397 calcium(2+) + 0.0079397 Chloride + 0.0085871 cardiolipin (tetraoctadecanoyl, n-C18:0) + 0.0085871 cardiolipin (14-methyl-hexadecanoyl, anteiso-C17) + 0.0085871 cardiolipin (15-methyl-hexadecanoyl, iso-C17) + 0.0079397 CoA + 0.0079397 Co2+ + 0.026124 CTP + 0.0079397 Cu2+ + 0.056954 L-cysteine + 0.016852 dATP + 0.010025 dCTP + 0.010025 dGTP + DNA replication + 0.016852 dTTP + 0.0079397 FAD + 0.0079397 Fe2+ + 0.0079397 Fe3+ + 0.261 L-glutamine + 0.261 L-glutamate + 0.40933 Glycine + 0.0018061 glycerol teichoic acid (n=45), linked, unsubstituted + 0.0018061 glycerol teichoic acid (n=45), linked, D-ala substituted + 0.0018061 glycerol teichoic acid (n=45), linked, glucose substituted + 0.0079397 Reduced glutathione + 0.042403 GTP + 41.257 H+ + 0.081948 L-histidine + 0.0018061 Isoheptadecanoyllipoteichoic acid (n=24), linked, unsubstituted + 0.0018061 Isoheptadecanoyllipoteichoic acid (n=24), linked, N-acetyl-D-glucosamine + 0.0018061 Isoheptadecanoyllipoteichoic acid (n=24), linked, D-alanine substituted + 0.0018061 Isoheptadecanoyllipoteichoic acid (n=24), linked, glucose substituted + 0.27043 L-isoleucine + 0.0079397 potassium + 0.34746 L-leucine + 0.3237 L-lysine + 0.1135 L-methionine + 0.0079397 magnesium + 0.0079397 Mn2+ + 0.0079397 Menaquinone 8 + 0.0079397 NAD+ + 0.0079397 NADP+ + 0.0085871 phosphatidylethanolamine (dioctadecanoyl, n-C18:0) + 0.0085871 Phosphatidylethanolamine (14-methyl-hexadecanoyl, anteiso-C17) + 0.0085871 Phosphatidylethanolamine (15-methyl-hexadecanoyl, iso-C17) + 0.0085871 Phosphatidylglycerol (dioctadecanoyl, n-C18:0) + 0.0085871 Phosphatidylglycerol (14-methyl-hexadecanoyl, anteiso-C17) + 0.0085871 Phosphatidylglycerol (15-methyl-hexadecanoyl, iso-C17) + 0.17619 L-phenylalanine + 0.0079397 Protoheme + 0.16103 L-proline + Protein biosynthesis + 0.0079397 Putrescine + 0.0079397 Pyridoxal 5-phosphate + 0.0079397 Ubiquinone-8 + 0.0079397 Riboflavin + RNA transcription + 0.21675 L-serine + 0.0079397 Siroheme + 0.0079397 sulfate + 0.0079397 Spermidine + 0.0018061 Stearoyllipoteichoic acid (n=24), linked, unsubstituted + 0.0018061 Stearoyllipoteichoic acid (n=24), linked, N-acetyl-D-glucosamine + 0.0018061 Stearoyllipoteichoic acid (n=24), linked, D-alanine substituted + 0.0018061 Stearoyllipoteichoic acid (n=24), linked, glucose substituted + 0.0018061 minor teichoic acid (acetylgalactosamine glucose phosphate, n=30) + 0.0079397 5,6,7,8-Tetrahydrofolate + 0.0079397 Thiamine diphosphate + 0.18684 L-threonine + 0.054496 L-tryptophan + 0.11104 L-tyrosine + 0.0018061 Undecaprenyl diphosphate + 0.028225 UTP + 0.30772 L-valine + 0.0079397 Zinc => 0.0072242 Peptidoglycan polymer (n-1 subunits) + 41.257 ADP + 0.0079397 apoprotein + Produced biomass + 0.0079397 Cobinamide + 0.0079397 5,6-Dimethylbenzimidazole + 45.354 H2O + 41.2491 phosphate + 0.1849 Diphosphate | cytosol | - | - | -
NADH dehydrogenase (demethylmenaquinone-8 & 0 protons) | 2-Demethylmenaquinone 8 + H+ + NADH => 2-Demethylmenaquinol 8 + NAD+ | cytosol | 1.6.5.3 | SQO_RS06370 or SQO_RS14345 | -
Trimethylamine N-oxide reductase (demethylmenaquinol 8) | 2-Demethylmenaquinol 8 + H+ + Trimethylamine N-oxide => 2-Demethylmenaquinone 8 + H2O + trimethylamine | cytosol | 1.6.6.9 | - | -

Genes: SQO_RS16575, SQO_RS16580, SQO_RS16595, SQO_RS16585, SQO_RS16590, 1157409.3.1977.peg, 1157409.3.1978_17.peg, SQO_RS14375, SQO_RS14345, SQO_RS06370